Synthesis and degradation of ketone bodies in an organism or community that the file does not name
Subsystem of Bordetella_SEED_model (YongNie-PKU/GSMM-models), a genome-scale metabolic model of an organism or community that the file does not name. It holds 3 reactions and 11 genes.
The model file names no subsystems; reactions are grouped by the subsystem or pathway that their identifiers have in BiGG, VMH, KEGG or MetaCyc, so a group may be only a fragment of its pathway.

- NAD + (R)-3-Hydroxybutanoate ⇌ NADH + H+ + Acetoacetate in the cytosol_0. 3 Hydroxybutanoate NAD plus oxidoreductase (EC 1.1.1.30), encoded by ASC64945.1 or ASC63655.1 or ASC64435.1 or ASC65296.1 or ASC66545.1.
- Succinyl-CoA + Acetoacetate ⇌ Succinate + Acetoacetyl-CoA in the cytosol_0. succinyl CoA acetoacetate CoA transferase (EC 2.8.3.5), encoded by (ASC65762.1 or ASC63264.1) or (ASC63265.1 or ASC65761.1).
- HMG-CoA ⇌ Acetyl-CoA + Acetoacetate in the cytosol_0. S 3 hydroxy 3 methylglutaryl CoA acetoacetate lyase acetyl CoA forming (EC 4.1.3.4), encoded by ASC65095.1 or ASC65029.1.

Genes: ASC65762.1, ASC63264.1, ASC63265.1, ASC65761.1, ASC64945.1, ASC63655.1, ASC64435.1, ASC65296.1, ASC66545.1, ASC65095.1, ASC65029.1